A KEGG organism pathway
Organism: Erwinia amylovora CFBP1430 (Prokaryotes > Bacteria > Enterobacteria > Erwinia)
Projected from a reference pathway through KEGG orthologs, so not all of it need apply to this organism.

## Interactions and regulation (reference wiring, genes placed by orthology)
UDPMurNAc(oyl-L-Ala-D-gamma-Glu-L-Lys-D-Ala-D-Ala) inhibits ampR.
ampR represses expression of ampC.
ompN activates beta-Lactam antibiotics.
beta-Lactam antibiotics inhibits mrcA, mrdA, ftsI3/ftsI1 and the complex of acrB + acrA + tolC/EAMY_1423 [oprM].
beta-Lactam antibiotics indirectly activates ampG and oppA1 group (oppA1, oppA3, mppA, oppB1, oppC1, oppD1, oppF).
oppA1 group indirectly activates nagZ.
ampG indirectly activates nagZ.
nagZ indirectly inhibits ampR.
ompC activates beta-Lactam antibiotics.
ampC inhibits beta-Lactam antibiotics.

## Genes
ompN (EAMY_1364): Outer membrane protein precursor (Porin) [K09476]
ompC (EAMY_2339): Outer membrane protein 1B precursor [K09475]
ampG (EAMY_0977): putative MFS transporter ampG2 [K08218]
nagZ (EAMY_1487): putative beta-hexosaminidase [K01207; EC 3.2.1.52]
ampR (EAMY_0515): HTH-type transcriptional activator ampR [K17850]
ampC (EAMY_0516): beta-lactamase [K01467; EC 3.5.2.6]
oppA1 (EAMY_1937): Oligopeptide ABC transport system, periplasmic protein precursor oppA [K15580]
oppA3 (EAMY_1938): Oligopeptide ABC transport system, periplasmic protein precursor oppA [K15580]
mppA (EAMY_1868): Periplasmic murein peptide-binding protein precursor [K15580]
oppB1 (EAMY_1936): Oligopeptide ABC transport system, inner membrane component oppB [K15581]
oppC1 (EAMY_1935): Oligopeptide ABC transport system, inner membrane component oppC [K15582]
oppD1 (EAMY_1934): Oligopeptide ABC transport system, ATP-binding protein oppD [K15583]
oppF (EAMY_1933): Oligopeptide ABC transport system, ATP-binding protein oppF [K10823]
acrA (EAMY_1009): Membrane-fusion protein [K03585]
acrB (EAMY_1008): multidrug efflux transporter [K18138]
EAMY_1423: putative HAE1 family transporter [K18139]
tolC (EAMY_0433): Outer membrane protein tolC precursor [K12340]
mrcA (EAMY_3437): penicillin-binding protein 1A [K05366; EC 2.4.99.28, 3.4.16.4]
mrdA (EAMY_1118): putative penicillin-binding protein 2 (PBP-2) [K05515; EC 3.4.16.4]
ftsI3 (EAMY_2895): penicillin-binding protein [K03587; EC 3.4.16.4]
ftsI1 (EAMY_0682): Peptidoglycan synthetase [K03587; EC 3.4.16.4]

The pathway described above: beta-Lactam resistance - Erwinia amylovora CFBP1430
KEGG pathway eam01501
Class: Human Diseases > Drug resistance: antimicrobial
